A KEGG organism pathway
Organism: Methanobrevibacter sp. TLL-48-HuF1 (Prokaryotes > Archaea > Methanobacteriota > Methanobrevibacter)
The steps and any description are KEGG's general ones. This genome's genes are matched to them by orthology.

[Genes]
- K4897_03410: phosphate ABC transporter substrate-binding protein [K02040]
- K4897_08235: triphosphoribosyl-dephospho-CoA synthase [K05966; EC 2.4.2.52]
- K4897_01630: P-II family nitrogen regulator [K04751]
- glnA (K4897_04200): type I glutamate--ammonia ligase [K01915; EC 6.3.1.2]
- K4897_08690: thiolase domain-containing protein [K00626; EC 2.3.1.9]
- wecB (K4897_07215): UDP-N-acetylglucosamine 2-epimerase (non-hydrolyzing) [K01791; EC 5.1.3.14]
- K4897_04805: nucleotide sugar dehydrogenase [K02472; EC 1.1.1.336]
- K4897_08860: nucleotide sugar dehydrogenase [K02472; EC 1.1.1.336]

This pathway is Two-component system - Methanobrevibacter sp. TLL-48-HuF1.
KEGG pathway metv02020
Class: Environmental Information Processing > Signal transduction
